One subsystem of 1263019.0 (lanl/friendlyNets), a genome-scale metabolic model of Firmicutes bacterium CAG:341: 7 reactions and 4 genes.
The model file names no subsystems; reactions are grouped by the subsystem or pathway that their identifiers have in BiGG, VMH, KEGG or MetaCyc, so a group may be only a fragment of its pathway.

1. UDP-N-acetylmuramoyl-L-alanyl-D-glutamyl-L-lysine:alanyl-D-alanine, EC 6.3.2.10
   Ala-Ala + UDP-N-acetylmuramoyl-L-alanyl-gamma-D-glutamyl-L-lysine + ATP → ADP + Phosphate + H+ + UDPMurAc(oyl-L-Ala-D-gamma-Glu-L-Lys-D-Ala-D-Ala)  (cytosol)
   Genes: CDD64176.1

2. UDPMurAc(oyl-L-Ala-D-gamma-Glu-L-Lys-D-Ala-D-Ala):undecaprenyl-phosphate phospho-N-acetylmuramoyl-pentapeptide-transferase, EC 2.7.8.13
   Undecaprenylphosphate + UDPMurAc(oyl-L-Ala-D-gamma-Glu-L-Lys-D-Ala-D-Ala) ⇌ MurAc(oyl-L-Ala-D-gamma-Glu-L-Lys-D-Ala-D-Ala)-diphospho- undecaprenol + UMP  (cytosol)
   Genes: CDD64178.1

3. UDP-N-acetylmuramoyl-L-alanyl-gamma-D-glutamyl-meso-2,6-diaminopimeloyl-D-alanyl-D-alanine:undecaprenyl-phosphate phospho-N-acetylmuramoyl-pentapeptide-transferase, EC 2.7.8.13
   UDP-N-acetylmuramoyl-L-alanyl-D-glutamyl-6-carboxy-L-lysyl-D-alanyl- D-alanine + Undecaprenylphosphate ⇌ UMP + Undecaprenyl-diphospho-N-acetylmuramoyl-L-alanyl-D-glutamyl-meso-2-6-diaminopimeloyl-D-alanyl-D-alanine  (cytosol)
   Genes: CDD64178.1

4. UDP-N-acetyl-D-glucosamine:undecaprenyl-diphospho-N-acetylmuramoyl-L-alanyl-gamma-D-glutamyl-meso-2,6-diaminopimeloyl-D-alanyl-D-alanine 4-beta-N-acetylglucosaminlytransferase, EC 2.4.1.227
   UDP-N-acetylglucosamine + Undecaprenyl-diphospho-N-acetylmuramoyl-L-alanyl-D-glutamyl-meso-2-6-diaminopimeloyl-D-alanyl-D-alanine ⇌ UDP + Undecaprenyl-diphospho-N-acetylmuramoyl--N-acetylglucosamine-L-ala-D-glu-meso-2-6-diaminopimeloyl-D-ala-D-ala  (cytosol)
   Genes: CDD64183.1

5. UDP-N-acetyl-D-glucosamine:N-acetyl-alpha-D-muramyl(oyl-L-Ala-gamma-D-Glu-L-Lys-D-Ala-D-Ala)-diphosphoundecaprenol 4-beta-N-acetylglucosaminlytransferase, EC 2.4.1.227
   UDP-N-acetylglucosamine + MurAc(oyl-L-Ala-D-gamma-Glu-L-Lys-D-Ala-D-Ala)-diphospho- undecaprenol ⇌ UDP + Undecaprenyl-diphospho-N-acetylmuramoyl-(N-acetylglucosamine)-L-alanyl-gamma-D-glutamyl-L-lysyl-D-alanyl-D-alanine  (cytosol)
   Genes: CDD64183.1

6. Undecaprenyl-diphospho-N-acetylmuramoyl-(N-acetylglucosamine)-L-alanyl-gamma-D-glutamyl-L-lysyl-D-alanyl-D-alanine:ammonia ligase (ADP-forming), EC 6.3.5.-
   Undecaprenyl-diphospho-N-acetylmuramoyl-(N-acetylglucosamine)-L-alanyl-gamma-D-glutamyl-L-lysyl-D-alanyl-D-alanine + ATP + NH3 → Undecaprenyl-diphospho-N-acetylmuramoyl-(N-acetylglucosamine)-L-alanyl-D-isoglutaminyl-L-lysyl-D-alanyl-D-alanine + ADP + Phosphate + H+  (cytosol)
   Genes: CDD63467.1

7. Undecaprenyl-diphosphate phosphohydrolase, EC 3.6.1.27
   H2O + Bactoprenyl diphosphate → Phosphate + 2 H+ + Undecaprenylphosphate  (cytosol)

Subsystem: Peptidoglycan biosynthesis